GCA_900475675.1 (dienerlab/2026_strain_course): phosphopantothenate biosynthesis I
Organism: an organism or community that the file does not name
3 reactions and 1 gene.

1. ATP:pantothenate 4'-phosphotransferase, EC 2.7.1.33
   ATP + Pantetheine => H+ + ADP + Phosphopantetheine  (cytosol)
   Genes: LS483403_1_849

2. ATP:pantothenate 4'-phosphotransferase, EC 2.7.1.33
   ATP + N-Pantothenoylcysteine => H+ + ADP + (R)-4'-Phosphopantothenoyl-L-cysteine  (cytosol)
   Genes: LS483403_1_849

3. ATP:pantothenate 4'-phosphotransferase, EC 2.7.1.33
   ATP + PAN => H+ + ADP + 4-phosphopantothenate  (cytosol)
   Genes: LS483403_1_849